Purine metabolism in Francisella cf. novicida (strain 3523)
Subsystem of Path2Models BMID000000142587, a genome-scale metabolic model of Francisella cf. novicida (strain 3523). It holds 66 reactions and 45 genes.
The model assigns no subsystems; reactions are grouped by the KEGG pathway of their KEGG reaction, so a group may be only a fragment of its pathway. Arrows are two-way because the pipeline did not curate directions.

1. ATP:pyruvate 2-O-phosphotransferase (MNXR4545_i), EC 2.7.1.40
   pyruvate + ATP <-> H(+) + ADP + phosphoenolpyruvate  (intracellular)
   Genes: FN3523_1394 or FN3523_0256

2. GTP:pyruvate 2-O-phosphotransferase (MNXR59149_i), EC 2.7.1.40
   H(+) + pyruvate + GTP <-> H(+) + GDP(2-) + phosphoenolpyruvate  (intracellular)
   Genes: FN3523_1394 or FN3523_0256

3. 2'-Deoxyguanosine 5'-diphosphate:oxidized-thioredoxin 2'-oxidoreductase (MNXR55888_i), EC 1.17.4.1
   thioredoxin + GDP(2-) <-> thioredoxin disulfide + H2O + dGDP  (intracellular)
   Genes: FN3523_1086

4. ATP:dGMP phosphotransferase (MNXR55214_i), EC 2.7.4.12, 2.7.4.8
   dGDP + ADP <-> ATP + dGMP(2-)  (intracellular)
   Genes: FN3523_0642

5. 2'-Deoxyguanosine 5'-triphosphate diphosphohydrolase (MNXR3894_i), EC 3.5.4.25, 3.6.1.-, 3.6.1.19, 3.6.1.23, 3.6.1.55, 3.6.1.56
   H2O + dGTP(3-) <-> H(+) + diphosphate(3-) + dGMP(2-)  (intracellular)
   Genes: FN3523_1535

6. 5-phosphoribosylamine:diphosphate phospho-alpha-D-ribosyltransferase (glutamate-amidating) (MNXR55597_i), EC 2.4.2.14
   H2O + L-glutamine zwitterion + 5-phosphoribosyl diphosphate <-> diphosphate(3-) + 5-phosphonato-D-ribosylaminium(1-) + L-glutamate  (intracellular)
   Genes: FN3523_1772

7. Xanthosine-5'-phosphate:L-glutamine amido-ligase (AMP-forming) (MNXR32727_i), EC 6.3.4.1, 6.3.5.2
   H2O + 5'-xanthylate(2-) + ATP + L-glutamine zwitterion <-> 2 H(+) + diphosphate(3-) + GMP(3-) + AMP + L-glutamate  (intracellular)
   Genes: FN3523_0880

8. 5'-Phosphoribosylformylglycinamide:L-glutamine amido-ligase (ADP-forming) (MNXR55855_i), EC 6.3.5.3
   H2O + ATP + L-glutamine zwitterion + N(2)-formyl-N(1)-(5-phospho-D-ribosyl)glycinamide(2-) <-> H(+) + 2-(Formamido)-N1-(5-prime-phosphoribosyl)acetamidine + ADP + L-glutamate + phosphate  (intracellular)
   Genes: FN3523_1771

9. 2-(Formamido)-N1-(5-phosphoribosyl)acetamidine cyclo-ligase (ADP-forming) (MNXR55853_i), EC 6.3.3.1
   H(+) + ATP + 2-(Formamido)-N1-(5-prime-phosphoribosyl)acetamidine <-> H(+) + 5-amino-1-(5-phosphonato-D-ribosyl)imidazol-3-ium + ADP + phosphate  (intracellular)
   Genes: FN3523_0383

10. 5-amino-1-(5-phospho-D-ribosyl)imidazole:carbon-dioxide ligase (ADP-forming) (MNXR590_i), EC 6.3.4.18
   2 H(+) + 5-carboxylatoamino-1-(5-O-phosphonato-D-ribosyl)imidazole(3-) + ADP + phosphate <-> ATP + 5-amino-1-(5-phosphonato-D-ribosyl)imidazol-3-ium + bicarbonate  (intracellular)
   Genes: FN3523_0387

11. Xanthosine-5'-phosphate:ammonia ligase (AMP-forming) (MNXR2788_i), EC 6.3.4.1, 6.3.5.2
   2 H(+) + diphosphate(3-) + GMP(3-) + AMP <-> NH4(+) + 5'-xanthylate(2-) + ATP  (intracellular)
   Genes: FN3523_0880

12. Deoxyadenosine aminohydrolase (MNXR1403_i), EC 3.5.4.17, 3.5.4.4
   H(+) + H2O + 2'-deoxyadenosine <-> NH4(+) + 2'-deoxyinosine  (intracellular)
   Genes: FN3523_0579

13. Deoxyinosine:orthophosphate ribosyltransferase (MNXR4527_i), EC 2.4.2.1, 2.4.2.4
   hypoxanthine + 2-deoxy-alpha-D-ribose 1-phosphate(2-) <-> phosphate + 2'-deoxyinosine  (intracellular)
   Genes: FN3523_0618

14. Adenosine aminohydrolase (MNXR466_i), EC 3.5.4.4
   H(+) + H2O + adenosine <-> NH4(+) + inosine  (intracellular)
   Genes: FN3523_0579

15. inosine:phosphate alpha-D-ribosyltransferase (MNXR4526_i), EC 2.4.2.1, 2.4.2.15, 2.4.2.44
   hypoxanthine + alpha-D-ribose 1-phosphate(2-) <-> inosine + phosphate  (intracellular)
   Genes: FN3523_0618

16. IMP:NAD+ oxidoreductase (MNXR3100_i), EC 1.1.1.205
   H(+) + NADH(2-) + 5'-xanthylate(2-) <-> IMP(2-) + H2O + NAD(+)  (intracellular)
   Genes: FN3523_0610

17. IMP:L-aspartate ligase (GDP-forming) (MNXR54990_i), EC 6.3.4.4
   H(+) + IMP(2-) + L-aspartate(1-) + GTP <-> 2 H(+) + GDP(2-) + N(6)-(1,2-dicarboxylatoethyl)-AMP(4-) + phosphate  (intracellular)
   Genes: FN3523_0162

18. N6-(1,2-dicarboxyethyl)AMP AMP-lyase (fumarate-forming) (MNXR514_i), EC 4.3.2.2
   AMP + fumarate(2-) <-> N(6)-(1,2-dicarboxylatoethyl)-AMP(4-)  (intracellular)
   Genes: FN3523_1762

19. ATP:GMP phosphotransferase (MNXR55568_i), EC 2.7.4.8
   H(+) + GMP(3-) + ATP <-> GDP(2-) + ADP  (intracellular)
   Genes: FN3523_0642

20. polyribonucleotide:phosphate guanylyltransferase (MNXR59154_i), EC 2.7.7.8
   A 3'-phosphopolynucleotide + phosphate <-> GDP(2-) + A 3'-phosphopolynucleotide  (intracellular)
   Genes: FN3523_0554

21. polyribonucleotide:phosphate adenylyltransferase (MNXR59152_i), EC 2.7.7.8
   A 3'-phosphopolynucleotide + phosphate <-> A 3'-phosphopolynucleotide + ADP  (intracellular)
   Genes: FN3523_0554

22. ATP:polynucleotide adenylyltransferase (MNXR59150_i), EC 2.7.7.19, 2.7.7.48, 2.7.7.6
   ATP + A 3'-phosphopolynucleotide <-> diphosphate(3-) + A 3'-phosphopolynucleotide  (intracellular)
   Genes: FN3523_0250 or FN3523_0558 or FN3523_1470 or FN3523_1632 or FN3523_1633

23. GTP:RNA guanylyltransferase (DNA-directed) (MNXR59156_i), EC 2.7.7.48, 2.7.7.6
   A 3'-phosphopolynucleotide + GTP <-> diphosphate(3-) + A 3'-phosphopolynucleotide  (intracellular)
   Genes: FN3523_0250 or FN3523_0558 or FN3523_1470 or FN3523_1632 or FN3523_1633

24. Deoxyadenosine 5'-triphosphate:DNA deoxynucleotidyltransferase (DNA-directed) (MNXR14582_i), EC 2.7.7.7
   diphosphate(3-) + DNA <-> dATP + DNA  (intracellular)
   Genes: FN3523_0002 or FN3523_0151 or FN3523_0158 or FN3523_0199 or FN3523_0454 or FN3523_1072 or FN3523_1255 or FN3523_1668

25. ATP:dADP phosphotransferase (MNXR55765_i), EC 2.7.4.6
   ATP + dADP <-> dATP + ADP  (intracellular)
   Genes: FN3523_0256 or FN3523_1394

26. dATP:pyruvate 2-O-phosphotransferase (MNXR59224_i), EC 2.7.1.40
   pyruvate + dATP <-> H(+) + dADP + phosphoenolpyruvate  (intracellular)
   Genes: FN3523_1394 or FN3523_0256

27. 2'-Deoxyadenosine 5'-diphosphate:oxidized-thioredoxin 2'-oxidoreductase (MNXR55886_i), EC 1.17.4.1
   thioredoxin + ADP <-> thioredoxin disulfide + H2O + dADP  (intracellular)
   Genes: FN3523_1086

28. ATP:dAMP phosphotransferase (MNXR55198_i), EC 2.7.4.11, 2.7.4.3
   dADP + ADP <-> ATP + dAMP  (intracellular)
   Genes: FN3523_1177

29. dGTP:pyruvate 2-O-phosphotransferase (MNXR59293_i), EC 2.7.1.40
   pyruvate + dGTP(3-) <-> H(+) + dGDP + phosphoenolpyruvate  (intracellular)
   Genes: FN3523_1394 or FN3523_0256

30. ATP:dGDP phosphotransferase (MNXR55762_i), EC 2.7.4.6
   H(+) + ATP + dGDP <-> dGTP(3-) + ADP  (intracellular)
   Genes: FN3523_0256 or FN3523_1394

31. Deoxyguanosine 5'-triphosphate:DNA deoxynucleotidyltransferase (DNA-directed) (MNXR14583_i), EC 2.7.7.7
   diphosphate(3-) + DNA <-> dGTP(3-) + DNA  (intracellular)
   Genes: FN3523_0002 or FN3523_0151 or FN3523_0158 or FN3523_0199 or FN3523_0454 or FN3523_1072 or FN3523_1255 or FN3523_1668

32. dGTP triphosphohydrolase (MNXR3905_i), EC 3.1.5.1
   H2O + dGTP(3-) <-> H(+) + triphosphate(4-) + 2'-deoxyguanosine  (intracellular)
   Genes: FN3523_0577

33. Deoxyguanosine:orthophosphate ribosyltransferase (MNXR4525_i), EC 2.4.2.1, 2.4.2.4
   guanine + 2-deoxy-alpha-D-ribose 1-phosphate(2-) <-> 2'-deoxyguanosine + phosphate  (intracellular)
   Genes: FN3523_0618

34. AMP:diphosphate phospho-D-ribosyltransferase (MNXR54984_i), EC 2.4.2.7, 2.4.2.8
   adenine + 5-phosphoribosyl diphosphate <-> diphosphate(3-) + AMP  (intracellular)
   Genes: FN3523_1692

35. IMP:diphosphate phospho-D-ribosyltransferase (MNXR55640_i), EC 2.4.2.8
   hypoxanthine + 5-phosphoribosyl diphosphate <-> diphosphate(3-) + IMP(2-)  (intracellular)
   Genes: FN3523_0163

36. Inosine 5'-triphosphate pyrophosphohydrolase (MNXR3904_i), EC 3.6.1.-, 3.6.1.19, 3.6.1.8
   H2O + ITP(3-) <-> H(+) + diphosphate(3-) + IMP(2-)  (intracellular)
   Genes: FN3523_1535

37. IMP 1,2-hydrolase (decyclizing) (MNXR3099_i), EC 2.1.2.3, 3.5.4.10
   IMP(2-) + H2O <-> 5-formamido-1-(5-phospho-D-ribosyl)imidazole-4-carboxamide(2-)  (intracellular)
   Genes: FN3523_0161

38. 10-Formyltetrahydrofolate:5'-phosphoribosyl-5-amino-4-imidazolecarboxamide formyltransferase (MNXR588_i), EC 2.1.2.3
   10-formyltetrahydrofolate(2-) + 5-amino-1-(5-phospho-D-ribosyl)imidazole-4-carboxamide(2-) <-> 5-formamido-1-(5-phospho-D-ribosyl)imidazole-4-carboxamide(2-) + (6S)-5,6,7,8-tetrahydrofolate  (intracellular)
   Genes: FN3523_0161 or FN3523_0385 or FN3523_1815

39. 5-formaminoimidazole-4-carboxamide-1-beta-D-ribofuranosyl 5'-monophosphate synthetase (MNXR589_i), EC 6.3.4.-
   ATP + 5-amino-1-(5-phospho-D-ribosyl)imidazole-4-carboxamide(2-) + formate <-> 5-formamido-1-(5-phospho-D-ribosyl)imidazole-4-carboxamide(2-) + ADP + phosphate  (intracellular)
   Genes: FN3523_0161

40. 10-Formyltetrahydrofolate:5'-phosphoribosylglycinamide formyltransferase (MNXR2551_i), EC 2.1.2.2
   H(+) + N(2)-formyl-N(1)-(5-phospho-D-ribosyl)glycinamide(2-) + (6S)-5,6,7,8-tetrahydrofolate <-> 10-formyltetrahydrofolate(2-) + N(1)-(5-phospho-D-ribosyl)glycinamide(1-)  (intracellular)
   Genes: FN3523_0385 or FN3523_1815 or FN3523_0161

41. 5'-Inosinate phosphoribohydrolase (MNXR56494_i), EC 3.2.2.12
   hypoxanthine + D-ribose 5-phosphate <-> IMP(2-) + H2O  (intracellular)
   Genes: FN3523_0163

42. XMP:pyrophosphate phosphoribosyltransferase (MNXR56050_i), EC 2.4.2.22, 2.4.2.8
   9H-xanthine + 5-phosphoribosyl diphosphate <-> diphosphate(3-) + 5'-xanthylate(2-)  (intracellular)
   Genes: FN3523_0163

43. GMP:diphosphate 5-phospho-alpha-D-ribosyltransferase (MNXR55611_i), EC 2.4.2.22, 2.4.2.7, 2.4.2.8
   guanine + 5-phosphoribosyl diphosphate <-> diphosphate(3-) + GMP(3-)  (intracellular)
   Genes: FN3523_0163 or FN3523_1692

44. GTP diphosphohydrolase (diphosphate-forming) (MNXR3897_i), EC 3.5.4.25, 3.6.1.19, 3.6.1.55, 3.6.1.8, 3.6.1.9
   H2O + GTP <-> H(+) + diphosphate(3-) + GMP(3-)  (intracellular)
   Genes: FN3523_1535

45. ATP:sulfate adenylyltransferase (MNXR4764_i), EC 2.7.7.4
   H(+) + ATP + sulfate <-> diphosphate(3-) + adenosine 5'-phosphosulfate  (intracellular)
   Genes: FN3523_0848

46. ATP:adenylylsulfate 3'-phosphotransferase (MNXR513_i), EC 2.7.1.25
   H(+) + 3'-phosphoadenosine-5'-phosphosulfate + ADP <-> adenosine 5'-phosphosulfate + ATP  (intracellular)
   Genes: FN3523_0851

47. XTP pyrophosphohydrolase (MNXR3896_i), EC 3.6.1.-, 3.6.1.19
   H(+) + diphosphate(3-) + 5'-xanthylate(2-) <-> XTP(3-) + H2O  (intracellular)
   Genes: FN3523_1535

48. 2'-Deoxyinosine-5'-triphosphate pyrophosphohydrolase (MNXR55792_i), EC 3.6.1.-, 3.6.1.19
   dITP + H2O <-> H(+) + diphosphate(3-) + dIMP  (intracellular)
   Genes: FN3523_1535

49. 1-(5'-Phosphoribosyl)-5-amino-4-imidazolecarboxamide:pyrophosphate phosphoribosyltransferase (MNXR54985_i), EC 2.4.2.7
   5-phosphoribosyl diphosphate + 5-amino-4-imidazolecarboxyamide <-> diphosphate(3-) + 5-amino-1-(5-phospho-D-ribosyl)imidazole-4-carboxamide(2-)  (intracellular)
   Genes: FN3523_1692

50. 1-(5'-Phosphoribosyl)-5-amino-4-(N-succinocarboxamide)-imidazole AMP-lyase (MNXR515_i), EC 4.3.2.2
   (2S)-2-[5-amino-1-(5-O-phosphonato-beta-D-ribosyl)imidazole-4-carboxamido]succinate <-> 5-amino-1-(5-phospho-D-ribosyl)imidazole-4-carboxamide(2-) + fumarate(2-)  (intracellular)
   Genes: FN3523_1762

51. ATP:GDP phosphotransferase (MNXR55757_i), EC 2.7.4.6, 2.7.4.8
   H(+) + GTP + ADP <-> ATP + GDP(2-)  (intracellular)
   Genes: FN3523_0256 or FN3523_1394

52. ATP:D-ribose-5-phosphate diphosphotransferase (MNXR55861_i), EC 2.7.6.1
   H(+) + AMP + 5-phosphoribosyl diphosphate <-> ATP + D-ribose 5-phosphate  (intracellular)
   Genes: FN3523_0663

53. D-Ribose 1,5-phosphomutase (MNXR55844_i), EC 5.4.2.2, 5.4.2.7
   alpha-D-ribose 1-phosphate(2-) <-> D-ribose 5-phosphate  (intracellular)
   Genes: FN3523_1666 or FN3523_0474

54. ATP:ADP phosphatransferase (MNXR883_i), EC 2.4.2.12, 2.7.4.6, 3.6.4.10
   ATP + ADP <-> ATP + ADP  (intracellular)
   Genes: FN3523_0256 or FN3523_1394

55. ATP:AMP phosphotransferase (MNXR479_i), EC 2.7.4.3
   AMP + ATP <-> 2 ADP  (intracellular)
   Genes: FN3523_1177

56. ATP:IDP phosphotransferase (MNXR55766_i), EC 2.7.4.6
   H(+) + ATP + IDP <-> ITP(3-) + ADP  (intracellular)
   Genes: FN3523_0256

57. Adenosine:phosphate alpha-D-ribosyltransferase (MNXR4522_i), EC 2.4.2.1, 2.4.2.28
   adenosine + phosphate <-> adenine + alpha-D-ribose 1-phosphate(2-)  (intracellular)
   Genes: FN3523_0618

58. Deoxyadenosine:orthophosphate ribosyltransferase (MNXR4523_i), EC 2.4.2.1, 2.4.2.4
   adenine + 2-deoxy-alpha-D-ribose 1-phosphate(2-) <-> 2'-deoxyadenosine + phosphate  (intracellular)
   Genes: FN3523_0618

59. Adenosine ribohydrolase (MNXR56080_i), EC 3.2.2.1, 3.2.2.7, 3.2.2.8
   H2O + adenosine <-> adenine + beta-D-ribose  (intracellular)
   Genes: FN3523_0618

60. Xanthosine:orthophosphate ribosyltransferase (MNXR4528_i), EC 2.4.2.-, 2.4.2.1
   9H-xanthine + alpha-D-ribose 1-phosphate(2-) <-> xanthosine + phosphate  (intracellular)
   Genes: FN3523_0618

61. guanosine:phosphate alpha-D-ribosyltransferase (MNXR4524_i), EC 2.4.2.1, 2.4.2.15
   guanine + alpha-D-ribose 1-phosphate(2-) <-> guanosine + phosphate  (intracellular)
   Genes: FN3523_0618

62. guanosine 3'-diphosphate 5'-triphosphate 5'-phosphohydrolase (MNXR55609_i), EC 3.6.1.11, 3.6.1.40
   2 H(+) + guanosine 3',5'-bis(diphosphate) + phosphate <-> H(+) + guanosine 3'-diphosphate 5'-triphosphate + H2O  (intracellular)
   Genes: FN3523_1472

63. ATP:GTP 3'-diphosphotransferase (MNXR55610_i), EC 2.7.6.5
   H(+) + AMP + guanosine 3'-diphosphate 5'-triphosphate <-> ATP + GTP  (intracellular)
   Genes: FN3523_1581

64. P1,P4-bis(5'-adenosyl)-tetraphosphate nucleotidebisphosphohydrolase (MNXR734_i), EC 3.6.1.41
   2 H(+) + 2 ADP <-> P(1),P(4)-bis(5'-adenosyl) tetraphosphate(4-) + H2O  (intracellular)
   Genes: FN3523_0503

65. ATP:dIDP phosphotransferase (MNXR55758_i), EC 2.7.4.6
   dIDP + ATP <-> dITP + ADP  (intracellular)
   Genes: FN3523_0256

66. 5-carboxyamino-1-(5-phospho-D-ribosyl)imidazole carboxymutase (MNXR591_i), EC 5.4.99.18
   5-amino-1-(5-phosphonato-D-ribosyl)imidazole-4-carboxylate <-> 5-carboxylatoamino-1-(5-O-phosphonato-D-ribosyl)imidazole(3-)  (intracellular)
   Genes: FN3523_0386